One subsystem of 76859.52 (emmamglass/PATHGENN), a genome-scale metabolic model of Fusobacterium animalis: 6 reactions and 2 genes.
The model file names no subsystems; reactions are grouped by the subsystem or pathway that their identifiers have in BiGG, VMH, KEGG or MetaCyc, so a group may be only a fragment of its pathway.
Gene identifiers with a prefix, such as bih:BIP78_1183, appear to be sequence matches in KEGG and can belong to other species.

1. 1.4.3.5 (Plastidal)
   Pyridoxine phosphate + O2 -> Pyridoxal phosphate + H2O2  (cytosol)
   Genes: bih:BIP78_1183

2. 1.4.3.5 (Plastidal)
   Pyridoxamine phosphate + H2O + O2 -> NH3 + Pyridoxal phosphate + H2O2  (cytosol)
   Genes: bih:BIP78_1183

3. Pyridoxine:oxygen oxidoreductase (deaminating), EC 1.1.3.12, 1.4.3.5
   Pyridoxol + O2 -> Pyridoxal + H2O2  (cytosol)
   Genes: bih:BIP78_1183

4. Pyridoxamine:oxygen oxidoreductase (deaminating), EC 1.4.3.5
   PM + H2O + O2 -> NH3 + H2O2 + Pyridoxal  (cytosol)
   Genes: bih:BIP78_1183

5. NAD-dependent threonine 4-phosphate dehydrogenase, EC 1.1.1.262
   4-(Phosphonooxy)-threonine + NAD <-> 2-Amino-3-oxo-4-phosphonooxybutyrate + NADH + H+  (cytosol)
   Genes: rhk:Kim5_PC00514

6. rxn05116
   H+ + 2-Amino-3-oxo-4-phosphonooxybutyrate -> 3-Amino-2-oxopropyl phosphate + CO2  (cytosol)
   Genes: rhk:Kim5_PC00514

Subsystem: Vitamin B6 metabolism